D-Alanine metabolism in Agathobacter rectalis M104/1
Subsystem of 657317.3 (emmamglass/PATHGENN), a genome-scale metabolic model of Agathobacter rectalis M104/1. It holds 3 reactions and 6 genes.
The model file names no subsystems; reactions are grouped by the subsystem or pathway that their identifiers have in BiGG, VMH, KEGG or MetaCyc, so a group may be only a fragment of its pathway.
Identifiers like era:ERE_32330 are KEGG genes, often of other species, which seem to stand in for this genome's matching genes.

1. ALAR, EC 5.1.1.1
   L-Alanine <-> D-Alanine  (cytosol)
   Genes: era:ERE_32330 or rrs:RoseRS_2559

2. ALAALAr, EC 6.3.2.4
   2 D-Alanine + ATP -> Ala-Ala + ADP + Phosphate + H+  (cytosol)
   Genes: era:ERE_11330

3. D-Alanine:poly(ribitol phosphate) ligase (AMP-forming), EC 6.1.1.13
   (Ribitol phosphate)n + ATP + D-Alanine <-> O-D-Alanyl-poly(ribitol phosphate) + PPi + AMP + H+  (cytosol)
   Genes: era:ERE_09020 or ert:EUR_25080 or csb:CLSA_c43220